Inorganic Ion Transport and Metabolism in Acidaminococcus fermentans DSM 20731
Subsystem of KBase model GCF_000025305.1, a genome-scale metabolic model of Acidaminococcus fermentans DSM 20731. It holds 7 reactions and 10 genes.
The model file names no subsystems; reactions are grouped by the subsystem or pathway that their identifiers have in BiGG, VMH, KEGG or MetaCyc, so a group may be only a fragment of its pathway.

reaction | equation | compartment | EC | gene rule | PMID
rxn05516_c0: Cadmium-translocating P-type ATPase | H2O [cytosol] + ATP [cytosol] + Cd2+ [cytosol] -> ADP [cytosol] + Phosphate [cytosol] + H+ [cytosol] + Cd2+ [extracellular space] | several | 3.6.3.3, 3.6.3.46, 3.A.3.-.- | ACFER_RS10425 and ACFER_RS08150 and ACFER_RS04585 | -
rxn05555_c0: iron (II) transport via ABC system | H2O [cytosol] + ATP [cytosol] + Fe2+ [extracellular space] -> ADP [cytosol] + Phosphate [cytosol] + H+ [cytosol] + Fe2+ [cytosol] | several | - | feoB and feoB | -
rxn05145_c0: phosphate-transporting ATPase | H2O [cytosol] + ATP [cytosol] + Phosphate [extracellular space] <-> ADP [cytosol] + 2 Phosphate [cytosol] + H+ [cytosol] | several | 3.6.3.27, 3.A.1.7.-, 7.3.2.1 | pstB and ACFER_RS09665 and pstA | -
rxn05150_c0: zinc transport via ABC system | H2O [cytosol] + ATP [cytosol] + Zn2+ [extracellular space] -> ADP [cytosol] + Phosphate [cytosol] + Zn2+ [cytosol] + H+ [cytosol] | several | 3.A.1.15.-, 7.2.2.s | ACFER_RS00470 and ACFER_RS00475 and ACFER_RS00480 | -
rxn05195_c0: ATP phosphohydrolase (ferric-ion-transporting) | H2O [cytosol] + ATP [cytosol] + fe3 [extracellular space] -> ADP [cytosol] + Phosphate [cytosol] + H+ [cytosol] + fe3 [cytosol] | several | 3.6.3.30, 7.2.2.e | - | -
rxn10343_c0: Mercury (Hg+2) ABC transporter | H2O [cytosol] + ATP [cytosol] + Hg2+ [cytosol] -> ADP [cytosol] + Phosphate [cytosol] + H+ [cytosol] + Hg2+ [extracellular space] | several | - | ACFER_RS10425 and ACFER_RS08150 and ACFER_RS04585 | -
rxn08688_c0: Hydrogen sulfide oxidation | Sulfate + H+ -> 2 O2 + H2S | cytosol | - | - | -

Genes: ACFER_RS10425, ACFER_RS08150, ACFER_RS04585, feoB, pstB, ACFER_RS09665, pstA, ACFER_RS00470, ACFER_RS00475, ACFER_RS00480